One subsystem of NT5007 (franciscozorrilla/melanie_screen_GEMs), a genome-scale metabolic model of an organism or community that the file does not name: 12 reactions and 5 genes.
The model file names no subsystems; reactions are grouped by the subsystem or pathway that their identifiers have in BiGG, VMH, KEGG or MetaCyc, so a group may be only a fragment of its pathway.

- L-alanine-D-glutamate <-> L-alanine-L-glutamate in the cytosol. L-alanyl-gamma-glutamate epimerase (EC 5.1.1.20), encoded by NZ_WBOA01000002_1_449.
- L-alanine-L-glutamate + H2O -> L-Alanine + L-Glutamate in the cytosol. L-alanyl-gamma-L-glutamate peptidase (EC 3.4.13.18), no gene assigned.
- H2O + Two disacharide linked murein units, tetrapeptide corsslinked tetrapeptide (A2pm->D-ala) (middle of chain) -> Two linked disacharide tetrapeptide murein units (uncrosslinked, middle of chain) in the periplasm. Murein D,D-endopeptidase (murein4px4p) (periplasm), encoded by NZ_WBOA01000003_1_109.
- H2O + Two disacharide linked murein units, pentapeptide crosslinked tetrapeptide (A2pm->D-ala) (middle of chain) -> Two linked disacharide pentapeptide and tetrapeptide murein units (uncrosslinked, middle of chain) in the periplasm. Murein D,D-endopeptidase (murein5px4p) (periplasm), encoded by NZ_WBOA01000003_1_109.
- H2O + Two disacharide linked murein units, pentapeptide corsslinked tripeptide (A2pm->A2pm) (middle of chain) -> Two linked disacharide pentapeptide and tripeptide murein units (uncrosslinked, middle of chain) in the periplasm. Murein L,D-endopeptidase (murein5px3p) (periplasm), no gene assigned.
- Two linked disacharide tetrapeptide and tripeptide murein units (uncrosslinked, middle of chain) -> N-Acetyl-D-glucosamine(anhydrous)N-Acetylmuramyl-tripeptide + N-Acetyl-D-glucosamine(anhydrous)N-Acetylmuramyl-tetrapeptide in the periplasm. Murein lytic transglycosylase (murein4p3p) (periplasm), no gene assigned.
- N-Acetyl-D-glucosamine(anhydrous)N-Acetylmuramyl-tripeptide + H2O -> L-alanine-D-glutamate-meso-2,6-diaminoheptanedioate + N-Acetyl-D-glucosamine(anhydrous)N-Acetylmuramic acid in the periplasm. N-Acetyl-D-glucosamine(anhydrous)N-Acetylmuramyl-tripeptide amidase (periplasm), encoded by NZ_WBOA01000001_1_635.
- ATP [cytosol] + H2O [cytosol] + L-alanine-D-glutamate-meso-2,6-diaminoheptanedioate [periplasm] -> L-alanine-D-glutamate-meso-2,6-diaminoheptanedioate [cytosol] + ADP [cytosol] + H+ [cytosol] + Phosphate [cytosol]. Tripeptide (LalaDgluMdap) transport via ABC system (periplasm), encoded by NZ_WBOA01000001_1_771 and NZ_WBOA01000001_1_772.
- L-alanine-D-glutamate-meso-2,6-diaminoheptanedioate + ATP + UDP-N-acetylmuramate -> ADP + H+ + Phosphate + UDP-N-acetylmuramoyl-L-alanyl-D-gamma-glutamyl-meso-2,6-diaminopimelate in the cytosol. UDP-N-acetylmuramate:L-alanyl-gamma-D-glutamyl-meso-diaminopimelate ligase, no gene assigned.
- N-Acetyl-D-glucosamine(anhydrous)N-Acetylmuramyl-tetrapeptide + H2O -> L-alanine-D-glutamate-meso-2,6-diaminoheptanedioate-D-alanine + N-Acetyl-D-glucosamine(anhydrous)N-Acetylmuramic acid in the periplasm. N-Acetyl-D-glucosamine(anhydrous)N-Acetylmuramyl-tetrapeptide amidase (periplasm), encoded by NZ_WBOA01000001_1_635.
- ATP [cytosol] + H2O [cytosol] + L-alanine-D-glutamate-meso-2,6-diaminoheptanedioate-D-alanine [periplasm] -> L-alanine-D-glutamate-meso-2,6-diaminoheptanedioate-D-alanine [cytosol] + ADP [cytosol] + H+ [cytosol] + Phosphate [cytosol]. Tetrapeptide (LalaDgluMdapDala) transport via ABC system (periplasm), encoded by NZ_WBOA01000001_1_771 and NZ_WBOA01000001_1_772.
- L-alanine-D-glutamate-meso-2,6-diaminoheptanedioate-D-alanine + H2O -> L-alanine-D-glutamate-meso-2,6-diaminoheptanedioate + D-Alanine in the cytosol. Tetrapeptide L,D-carboxypeptidase, no gene assigned.

Genes: NZ_WBOA01000001_1_771, NZ_WBOA01000001_1_772, NZ_WBOA01000001_1_635, NZ_WBOA01000002_1_449, NZ_WBOA01000003_1_109

Subsystem: Murein Recycling